Pathway: Biosynthesis of cofactors - Phocoenobacter atlanticus
KEGG pathway patl01240
Organism: Phocoenobacter atlanticus (Prokaryotes > Bacteria > other Gammaproteobacteria > Phocoenobacter)
Projected from a reference pathway through KEGG orthologs, so not all of it need apply to this organism.
Class: Pathway map

Ubiquinone biosynthesis, prokaryotes, chorismate (+ polyprenyl-PP) => ubiquinol (module M00117, complete in this genome)
(1) Chorismate <=> 4-Hydroxybenzoate. 4-Hydroxybenzoate + Pyruvate <=> Chorismate (R01302, EC 4.1.3.40). Catalysed by chorismate lyase: KGI96_09055.
(2) 4-Hydroxybenzoate + all-trans-Polyprenyl diphosphate => 4-Hydroxy-3-polyprenylbenzoate. all-trans-Polyprenyl diphosphate + 4-Hydroxybenzoate <=> 4-Hydroxy-3-polyprenylbenzoate + Diphosphate (R05000, EC 2.5.1.39). Catalysed by 4-hydroxybenzoate polyprenyltransferase: ubiA (KGI96_06250).
(3) 4-Hydroxy-3-polyprenylbenzoate => 2-Polyprenylphenol. 2-Polyprenylphenol + CO2 <=> 4-Hydroxy-3-polyprenylbenzoate (R04985, EC 4.1.1.98). Catalysed by 4-hydroxy-3-polyprenylbenzoate decarboxylase: ubiD (KGI96_09000); flavin prenyltransferase: KGI96_10950.
(4) 2-Polyprenylphenol => 2-Polyprenyl-6-hydroxyphenol. 2-Polyprenylphenol + NADPH + H+ + Oxygen <=> 2-Polyprenyl-6-hydroxyphenol + NADP+ + H2O (R08768, EC 1.14.13.240). Catalysed by 2-polyprenylphenol 6-hydroxylase: KGI96_00960.
(5) 2-Polyprenyl-6-hydroxyphenol => 2-Polyprenyl-6-methoxyphenol. 2-Polyprenyl-6-hydroxyphenol + S-Adenosyl-L-methionine <=> 2-Polyprenyl-6-methoxyphenol + S-Adenosyl-L-homocysteine (R08769, EC 2.1.1.222). Catalysed by 2-polyprenyl-6-hydroxyphenyl methylase / 3-demethylubiquinone-9 3-methyltransferase: ubiG (KGI96_06120).
(6) 2-Polyprenyl-6-methoxyphenol => 2-Methoxy-6-all-trans-polyprenyl-1,4-benzoquinol. 2-Polyprenyl-6-methoxyphenol + Oxygen <=> 2-Methoxy-6-all-trans-polyprenyl-1,4-benzoquinol + H2O (R12658, EC 1.14.13.-). Catalysed by 2-octaprenyl-6-methoxyphenol hydroxylase: ubiH (KGI96_08215).
(7) 2-Methoxy-6-all-trans-polyprenyl-1,4-benzoquinol => 5-Methoxy-2-methyl-3-(all-trans-polyprenyl)benzene-1,4-diol. S-Adenosyl-L-methionine + 2-Methoxy-6-all-trans-polyprenyl-1,4-benzoquinol <=> S-Adenosyl-L-homocysteine + 5-Methoxy-2-methyl-3-(all-trans-polyprenyl)benzene-1,4-diol (R09737, EC 2.1.1.201). Catalysed by demethylmenaquinone methyltransferase / 2-methoxy-6-polyprenyl-1,4-benzoquinol methylase: ubiE (KGI96_10490).
(8) 5-Methoxy-2-methyl-3-(all-trans-polyprenyl)benzene-1,4-diol => 3-Demethylubiquinol. 5-Methoxy-2-methyl-3-(all-trans-polyprenyl)benzene-1,4-diol + Reduced acceptor + Oxygen <=> 3-Demethylubiquinol + Acceptor + H2O (R12067, EC 1.14.99.60). Catalysed by 3-demethoxyubiquinol 3-hydroxylase: KGI96_10120.
(9) 3-Demethylubiquinol => Ubiquinol. S-Adenosyl-L-methionine + 3-Demethylubiquinol <=> S-Adenosyl-L-homocysteine + Ubiquinol (R12657, EC 2.1.1.64). Catalysed by 2-polyprenyl-6-hydroxyphenyl methylase / 3-demethylubiquinone-9 3-methyltransferase: ubiG.

Tetrahydrofolate biosynthesis, GTP => THF (module M00126, complete in this genome)
(1) GTP => Formamidopyrimidine nucleoside triphosphate. GTP + H2O <=> Formamidopyrimidine nucleoside triphosphate (R00428, EC 3.5.4.16). Catalysed by GTP cyclohydrolase IA: folE (KGI96_00155).
(2) Formamidopyrimidine nucleoside triphosphate => 2,5-Diaminopyrimidine nucleoside triphosphate. Formamidopyrimidine nucleoside triphosphate + H2O <=> 2,5-Diaminopyrimidine nucleoside triphosphate + Formate (R05046, EC 3.5.4.16). Catalysed by GTP cyclohydrolase IA: folE.
(3) 2,5-Diaminopyrimidine nucleoside triphosphate <=> 2,5-Diamino-6-(5'-triphosphoryl-3',4'-trihydroxy-2'-oxopentyl)-amino-4-oxopyrimidine (R05048, EC 3.5.4.16). Catalysed by GTP cyclohydrolase IA: folE.
(4) 2,5-Diamino-6-(5'-triphosphoryl-3',4'-trihydroxy-2'-oxopentyl)-amino-4-oxopyrimidine => 7,8-Dihydroneopterin 3'-triphosphate. 7,8-Dihydroneopterin 3'-triphosphate + H2O <=> 2,5-Diamino-6-(5'-triphosphoryl-3',4'-trihydroxy-2'-oxopentyl)-amino-4-oxopyrimidine (R04639, EC 3.5.4.16). Catalysed by GTP cyclohydrolase IA: folE.
(5) 7,8-Dihydroneopterin 3'-triphosphate => Dihydroneopterin phosphate. 7,8-Dihydroneopterin 3'-triphosphate + H2O <=> Dihydroneopterin phosphate + Diphosphate (R04638, EC 3.6.1.67). Catalysed by dihydroneopterin triphosphate diphosphatase: nudB (KGI96_01495).
(6) Dihydroneopterin phosphate => 7,8-Dihydroneopterin. Reaction R04621. No gene is listed for this step.
(7) 7,8-Dihydroneopterin => 6-(Hydroxymethyl)-7,8-dihydropterin. 7,8-Dihydroneopterin <=> Glycolaldehyde + 6-(Hydroxymethyl)-7,8-dihydropterin (R03504, EC 4.1.2.25). Catalysed by 7,8-dihydroneopterin aldolase/epimerase/oxygenase: folB (KGI96_00140).
(8) 6-(Hydroxymethyl)-7,8-dihydropterin => 6-Hydroxymethyl-7,8-dihydropterin diphosphate. ATP + 6-(Hydroxymethyl)-7,8-dihydropterin <=> AMP + 6-Hydroxymethyl-7,8-dihydropterin diphosphate (R03503, EC 2.7.6.3). Catalysed by 2-amino-4-hydroxy-6-hydroxymethyldihydropteridine diphosphokinase: folK (KGI96_00200).
(9) From the product of step 7: 6-(Hydroxymethyl)-7,8-dihydropterin => Dihydropteroate. 6-(Hydroxymethyl)-7,8-dihydropterin + 4-Aminobenzoate <=> Dihydropteroate + H2O (R03066, EC 2.5.1.15). Catalysed by dihydropteroate synthase: folP (KGI96_06025).
(10) From the product of step 8: 6-Hydroxymethyl-7,8-dihydropterin diphosphate => Dihydropteroate. 6-Hydroxymethyl-7,8-dihydropterin diphosphate + 4-Aminobenzoate <=> Diphosphate + Dihydropteroate (R03067, EC 2.5.1.15). Catalysed by dihydropteroate synthase: folP.
(11) Dihydropteroate => Dihydrofolate. ATP + Dihydropteroate + L-Glutamate <=> ADP + Orthophosphate + Dihydrofolate (R02237, EC 6.3.2.12, 6.3.2.17). Catalysed by dihydrofolate synthase / folylpolyglutamate synthase: folC (KGI96_01215).
(12) Dihydrofolate <=> Tetrahydrofolate. Tetrahydrofolate + NAD+ <=> Dihydrofolate + NADH + H+ (R00936, EC 1.5.1.3). Catalysed by dihydrofolate reductase: folA (KGI96_04090). Alternatively: Tetrahydrofolate + NADP+ <=> Dihydrofolate + NADPH + H+ (R00939, EC 1.5.1.3). Catalysed by dihydrofolate reductase: folA.

Pyrimidine ribonucleotide biosynthesis, UMP => UDP/UTP,CDP/CTP (module M00052, complete in this genome)
(1) UMP <=> UDP. ATP + UMP <=> ADP + UDP (R00158, EC 2.7.4.22). Catalysed by uridylate kinase: pyrH (KGI96_02380).
(2) UDP <=> UTP. ATP + UDP <=> ADP + UTP (R00156, EC 2.7.4.6). Catalysed by nucleoside-diphosphate kinase: ndk (KGI96_04840).
(3) UTP => CTP. ATP + UTP + Ammonia <=> ADP + Orthophosphate + CTP (R00571, EC 6.3.4.2). Catalysed by CTP synthase: pyrG (KGI96_05710). Alternatively: ATP + UTP + L-Glutamine + H2O <=> ADP + Orthophosphate + CTP + L-Glutamate (R00573, EC 6.3.4.2). Catalysed by CTP synthase: pyrG.
(4) CTP <=> CDP. ATP + CDP <=> ADP + CTP (R00570, EC 2.7.4.6). Catalysed by nucleoside-diphosphate kinase: ndk.

Coenzyme A biosynthesis, pantothenate => CoA (module M00120, complete in this genome)
(1) Pantothenate => D-4'-Phosphopantothenate. ATP + Pantothenate <=> ADP + D-4'-Phosphopantothenate (R03018, EC 2.7.1.33). Catalysed by type I pantothenate kinase: coaA (KGI96_07520).
(2) D-4'-Phosphopantothenate => (R)-4'-Phosphopantothenoyl-L-cysteine. CTP + D-4'-Phosphopantothenate + L-Cysteine <=> CMP + Diphosphate + (R)-4'-Phosphopantothenoyl-L-cysteine (R04231, EC 6.3.2.5). Catalysed by phosphopantothenoylcysteine decarboxylase / phosphopantothenate---cysteine ligase: coaBC (KGI96_10035).
(3) (R)-4'-Phosphopantothenoyl-L-cysteine => Pantetheine 4'-phosphate. (R)-4'-Phosphopantothenoyl-L-cysteine <=> Pantetheine 4'-phosphate + CO2 (R03269, EC 4.1.1.36). Catalysed by phosphopantothenoylcysteine decarboxylase / phosphopantothenate---cysteine ligase: coaBC.
(4) Pantetheine 4'-phosphate => Dephospho-CoA. ATP + Pantetheine 4'-phosphate <=> Diphosphate + Dephospho-CoA (R03035, EC 2.7.7.3). Catalysed by pantetheine-phosphate adenylyltransferase: coaD (KGI96_01715).
(5) Dephospho-CoA => CoA. ATP + Dephospho-CoA <=> ADP + CoA (R00130, EC 2.7.1.24). Catalysed by dephospho-CoA kinase: coaE (KGI96_04800).

Molybdenum cofactor biosynthesis, GTP => molybdenum cofactor (module M00880, complete in this genome)
(1) GTP => (8S)-3',8-Cyclo-7,8-dihydroguanosine 5'-triphosphate. GTP + S-Adenosyl-L-methionine + Reduced acceptor <=> (8S)-3',8-Cyclo-7,8-dihydroguanosine 5'-triphosphate + 5'-Deoxyadenosine + L-Methionine + Acceptor (R09394, EC 4.1.99.22). Catalysed by GTP 3',8-cyclase: moaA (KGI96_02600).
(2) (8S)-3',8-Cyclo-7,8-dihydroguanosine 5'-triphosphate => Precursor Z. (8S)-3',8-Cyclo-7,8-dihydroguanosine 5'-triphosphate + H2O <=> Precursor Z + Diphosphate (R11372, EC 4.6.1.17). Catalysed by cyclic pyranopterin monophosphate synthase: moaC (KGI96_02615).
(3) Precursor Z => Molybdopterin. Precursor Z + 2 Thiocarboxy-[sulfur-carrier protein] <=> Molybdopterin + 2 Sulfur-carrier protein (R09395, EC 2.8.1.12). Catalysed by molybdopterin synthase catalytic subunit: KGI96_02625.
(4) Molybdopterin => Adenylated molybdopterin. ATP + Molybdopterin <=> Diphosphate + Adenylated molybdopterin (R09726, EC 2.7.7.75). Catalysed by molybdopterin adenylyltransferase: moaB (KGI96_02605).
(5) Adenylated molybdopterin => Molybdoenzyme molybdenum cofactor. Adenylated molybdopterin + Molybdate <=> Molybdoenzyme molybdenum cofactor + AMP + H2O (R09735, EC 2.10.1.1). Catalysed by molybdopterin molybdotransferase: KGI96_02595.

Adenine ribonucleotide biosynthesis, IMP => ADP,ATP (module M00049, complete in this genome)
(1) IMP => N6-(1,2-Dicarboxyethyl)-AMP. GTP + IMP + L-Aspartate <=> GDP + Orthophosphate + N6-(1,2-Dicarboxyethyl)-AMP (R01135, EC 6.3.4.4). Catalysed by adenylosuccinate synthase: KGI96_01320.
(2) N6-(1,2-Dicarboxyethyl)-AMP => AMP. N6-(1,2-Dicarboxyethyl)-AMP <=> Fumarate + AMP (R01083, EC 4.3.2.2). Catalysed by adenylosuccinate lyase: purB (KGI96_02130).
(3) AMP => ADP. ATP + AMP <=> 2 ADP (R00127, EC 2.7.4.3). Catalysed by adenylate kinase: adk (KGI96_03065).
(4) ADP => ATP. ATP + NDP <=> ADP + Nucleoside triphosphate (R00331, EC 2.7.4.6). Catalysed by nucleoside-diphosphate kinase: ndk.

Lipoic acid biosynthesis, plants and bacteria, octanoyl-ACP => dihydrolipoyl-E2/H (module M00881, complete in this genome)
(1) Octanoyl-[acp] => [Lipoyl-carrier protein E2]-N6-octanoyl-L-lysine. Octanoyl-[acp] + Lipoyl-carrier protein E2 <=> [Lipoyl-carrier protein E2]-N6-octanoyl-L-lysine + Acyl-carrier protein (R12427, EC 2.3.1.181). Catalysed by lipoyl(octanoyl) transferase: lipB (KGI96_10440).
(2) [Lipoyl-carrier protein E2]-N6-octanoyl-L-lysine => Enzyme N6-(dihydrolipoyl)lysine. [Lipoyl-carrier protein E2]-N6-octanoyl-L-lysine + [Fe-S] cluster scaffold protein carrying a [4Fe-4S]2+ cluster + 2 S-Adenosyl-L-methionine + 2 Reduced [2Fe-2S] ferredoxin + 8 H+ <=> Enzyme N6-(dihydrolipoyl)lysine + [Fe-S] cluster scaffold protein + 2 Hydrogen sulfide + 4 Fe2+ + 2 L-Methionine + 2 5'-Deoxyadenosine + 2 Oxidized [2Fe-2S] ferredoxin (R12423, EC 2.8.1.8). Catalysed by lipoyl synthase: lipA (KGI96_10435).
(3) From the substrate of step 1: Octanoyl-[acp] => [Glycine cleavage system H]-N6-octanoyl-L-lysine. Octanoyl-[acp] + Glycine cleavage system H <=> [Glycine cleavage system H]-N6-octanoyl-L-lysine + Acyl-carrier protein (R12428, EC 2.3.1.181). Catalysed by lipoyl(octanoyl) transferase: lipB.
(4) [Glycine cleavage system H]-N6-octanoyl-L-lysine => Dihydrolipoylprotein. [Glycine cleavage system H]-N6-octanoyl-L-lysine + [Fe-S] cluster scaffold protein carrying a [4Fe-4S]2+ cluster + 2 S-Adenosyl-L-methionine + 2 Reduced [2Fe-2S] ferredoxin + 8 H+ <=> Dihydrolipoylprotein + [Fe-S] cluster scaffold protein + 2 Hydrogen sulfide + 4 Fe2+ + 2 L-Methionine + 2 5'-Deoxyadenosine + 2 Oxidized [2Fe-2S] ferredoxin (R12424, EC 2.8.1.8). Catalysed by lipoyl synthase: lipA.

Heme biosynthesis, plants and bacteria, glutamate => heme (module M00121, partly present)
(1) L-Glutamate => L-Glutamyl-tRNA(Glu). tRNA(Glu) + L-Glutamate + ATP <=> L-Glutamyl-tRNA(Glu) + Diphosphate + AMP (R05578, EC 6.1.1.17). Catalysed by glutamyl-tRNA synthetase: gltX (KGI96_04345).
(2) L-Glutamyl-tRNA(Glu) => (S)-4-Amino-5-oxopentanoate. L-Glutamyl-tRNA(Glu) + NADPH + H+ <=> (S)-4-Amino-5-oxopentanoate + tRNA(Glu) + NADP+ (R04109, EC 1.2.1.70). Catalysed by glutamyl-tRNA reductase: KGI96_00980.
(3) (S)-4-Amino-5-oxopentanoate => 5-Aminolevulinate. 5-Aminolevulinate <=> (S)-4-Amino-5-oxopentanoate (R02272, EC 5.4.3.8). Catalysed by glutamate-1-semialdehyde 2,1-aminomutase: hemL (KGI96_10485).
(4) 5-Aminolevulinate => Porphobilinogen. Reaction R00036. No gene is listed for this step.
(5) Porphobilinogen => Hydroxymethylbilane. 4 Porphobilinogen + H2O <=> Hydroxymethylbilane + 4 Ammonia (R00084, EC 2.5.1.61). Catalysed by hydroxymethylbilane synthase: hemC (KGI96_05985).
(6) Hydroxymethylbilane => Uroporphyrinogen III. Hydroxymethylbilane <=> Uroporphyrinogen III + H2O (R03165, EC 4.2.1.75). Catalysed by uroporphyrinogen-III synthase: KGI96_05980.
(7) Uroporphyrinogen III => Coproporphyrinogen III. Uroporphyrinogen III <=> Coproporphyrinogen III + 4 CO2 (R03197, EC 4.1.1.37). Catalysed by uroporphyrinogen decarboxylase: hemE (KGI96_03975).
(8) Coproporphyrinogen III => Protoporphyrinogen IX. Coproporphyrinogen III + 2 S-Adenosyl-L-methionine <=> Protoporphyrinogen IX + 2 CO2 + 2 L-Methionine + 2 5'-Deoxyadenosine (R06895, EC 1.3.98.3). Catalysed by oxygen-independent coproporphyrinogen III oxidase: hemN (KGI96_01780).
(9) Protoporphyrinogen IX => Protoporphyrin. Protoporphyrinogen IX + 3 Quinone <=> Protoporphyrin + 3 Hydroquinone (R09489, EC 1.3.5.3). Catalysed by menaquinone-dependent protoporphyrinogen oxidase: hemG (KGI96_08425).
(10) Protoporphyrin => Heme. Protoporphyrin + Fe2+ <=> Heme + 2 H+ (R00310, EC 4.98.1.1). Catalysed by protoporphyrin/coproporphyrin ferrochelatase: hemH (KGI96_09510).

Menaquinone biosynthesis, chorismate (+ polyprenyl-PP) => menaquinol (module M00116, partly present)
(1) Chorismate <=> Isochorismate. Reaction R01717. No gene is listed for this step.
(2) Isochorismate => 2-Succinyl-5-enolpyruvyl-6-hydroxy-3-cyclohexene-1-carboxylate. Isochorismate + 2-Oxoglutarate <=> 2-Succinyl-5-enolpyruvyl-6-hydroxy-3-cyclohexene-1-carboxylate + CO2 (R08165, EC 2.2.1.9). Catalysed by 2-succinyl-5-enolpyruvyl-6-hydroxy-3-cyclohexene-1-carboxylate synthase: KGI96_09135.
(3) 2-Succinyl-5-enolpyruvyl-6-hydroxy-3-cyclohexene-1-carboxylate => (1R,6R)-6-Hydroxy-2-succinylcyclohexa-2,4-diene-1-carboxylate. 2-Succinyl-5-enolpyruvyl-6-hydroxy-3-cyclohexene-1-carboxylate <=> (1R,6R)-6-Hydroxy-2-succinylcyclohexa-2,4-diene-1-carboxylate + Pyruvate (R08166, EC 4.2.99.20). Catalysed by 2-succinyl-6-hydroxy-2,4-cyclohexadiene-1-carboxylate synthase: menH (KGI96_09140).
(4) (1R,6R)-6-Hydroxy-2-succinylcyclohexa-2,4-diene-1-carboxylate => 2-Succinylbenzoate. 2-Succinylbenzoate + H2O <=> (1R,6R)-6-Hydroxy-2-succinylcyclohexa-2,4-diene-1-carboxylate (R04031, EC 4.2.1.113). Catalysed by o-succinylbenzoate synthase: menC (KGI96_02585).
(5) 2-Succinylbenzoate => 2-Succinylbenzoyl-CoA. ATP + 2-Succinylbenzoate + CoA <=> AMP + Diphosphate + 2-Succinylbenzoyl-CoA (R04030, EC 6.2.1.26). Catalysed by o-succinylbenzoate---CoA ligase: menE (KGI96_04755).
(6) 2-Succinylbenzoyl-CoA => 1,4-Dihydroxy-2-naphthoyl-CoA. 2-Succinylbenzoyl-CoA <=> 1,4-Dihydroxy-2-naphthoyl-CoA + H2O (R07263, EC 4.1.3.36). Catalysed by naphthoate synthase: menB (KGI96_10210).
(7) 1,4-Dihydroxy-2-naphthoyl-CoA => 1,4-Dihydroxy-2-naphthoate. 1,4-Dihydroxy-2-naphthoyl-CoA + H2O <=> 1,4-Dihydroxy-2-naphthoate + CoA (R07262, EC 3.1.2.28). Catalysed by 1,4-dihydroxy-2-naphthoyl-CoA hydrolase: KGI96_09440.
(8) 1,4-Dihydroxy-2-naphthoate + all-trans-Polyprenyl diphosphate => Demethylmenaquinol. all-trans-Polyprenyl diphosphate + 1,4-Dihydroxy-2-naphthoate <=> Demethylmenaquinol + Diphosphate + CO2 (R10757, EC 2.5.1.74). Catalysed by 1,4-dihydroxy-2-naphthoate polyprenyltransferase: KGI96_07995.
(9) Demethylmenaquinol => Menaquinol. Demethylmenaquinol + S-Adenosyl-L-methionine <=> Menaquinol + S-Adenosyl-L-homocysteine (R09736, EC 2.1.1.163). Catalysed by demethylmenaquinone methyltransferase / 2-methoxy-6-polyprenyl-1,4-benzoquinol methylase: ubiE.

Pimeloyl-ACP biosynthesis, BioC-BioH pathway, malonyl-ACP => pimeloyl-ACP (module M00572, partly present)
(1) Malonyl-[acyl-carrier protein] => Malonyl-[acp] methyl ester. Reaction R09543. No gene is listed for this step.
(2) Malonyl-[acp] methyl ester => 3-Ketoglutaryl-[acp] methyl ester. Malonyl-[acp] methyl ester + Malonyl-[acyl-carrier protein] <=> 3-Ketoglutaryl-[acp] methyl ester + CO2 + Acyl-carrier protein (R10115, EC 2.3.1.41). Catalysed by 3-oxoacyl-[acyl-carrier-protein] synthase I: fabB (KGI96_05960).
(3) 3-Ketoglutaryl-[acp] methyl ester => 3-Hydroxyglutaryl-[acp] methyl ester. 3-Ketoglutaryl-[acp] methyl ester + NADPH + H+ <=> 3-Hydroxyglutaryl-[acp] methyl ester + NADP+ (R10116, EC 1.1.1.100). Catalysed by 3-oxoacyl-[acyl-carrier protein] reductase: fabG (KGI96_07140).
(4) 3-Hydroxyglutaryl-[acp] methyl ester => Enoylglutaryl-[acp] methyl ester. 3-Hydroxyglutaryl-[acp] methyl ester <=> Enoylglutaryl-[acp] methyl ester + H2O (R10117, EC 4.2.1.59). Catalysed by 3-hydroxyacyl-[acyl-carrier-protein] dehydratase: fabZ (KGI96_05190).
(5) Enoylglutaryl-[acp] methyl ester => Glutaryl-[acp] methyl ester. Enoylglutaryl-[acp] methyl ester + NADPH + H+ <=> Glutaryl-[acp] methyl ester + NADP+ (R10118, EC 1.3.1.10). Catalysed by enoyl-[acyl-carrier protein] reductase I: KGI96_07040.
(6) Glutaryl-[acp] methyl ester => 3-Ketopimeloyl-[acp] methyl ester. Glutaryl-[acp] methyl ester + Malonyl-[acyl-carrier protein] <=> 3-Ketopimeloyl-[acp] methyl ester + CO2 + Acyl-carrier protein (R10119, EC 2.3.1.41). Catalysed by 3-oxoacyl-[acyl-carrier-protein] synthase I: fabB.
(7) 3-Ketopimeloyl-[acp] methyl ester => 3-Hydroxypimeloyl-[acp] methyl ester. 3-Ketopimeloyl-[acp] methyl ester + NADPH + H+ <=> 3-Hydroxypimeloyl-[acp] methyl ester + NADP+ (R10120, EC 1.1.1.100). Catalysed by 3-oxoacyl-[acyl-carrier protein] reductase: fabG.
(8) 3-Hydroxypimeloyl-[acp] methyl ester => Enoylpimeloyl-[acp] methyl ester. 3-Hydroxypimeloyl-[acp] methyl ester <=> Enoylpimeloyl-[acp] methyl ester + H2O (R10121, EC 4.2.1.59). Catalysed by 3-hydroxyacyl-[acyl-carrier-protein] dehydratase: fabZ.
(9) Enoylpimeloyl-[acp] methyl ester => Pimeloyl-[acyl-carrier protein] methyl ester. Enoylpimeloyl-[acp] methyl ester + NADPH + H+ <=> Pimeloyl-[acyl-carrier protein] methyl ester + NADP+ (R10122, EC 1.3.1.10). Catalysed by enoyl-[acyl-carrier protein] reductase I: KGI96_07040.
(10) Pimeloyl-[acyl-carrier protein] methyl ester => Pimeloyl-[acyl-carrier protein]. Reaction R09725. No gene is listed for this step.

C1-unit interconversion, prokaryotes (module M00140, partly present)
(1) Tetrahydrofolate => 5,10-Methylenetetrahydrofolate. 5,10-Methylenetetrahydrofolate + Glycine + H2O <=> Tetrahydrofolate + L-Serine (R00945, EC 2.1.2.1). Catalysed by glycine hydroxymethyltransferase: KGI96_00940.
(2) 5,10-Methylenetetrahydrofolate <=> 5,10-Methenyltetrahydrofolate. 5,10-Methylenetetrahydrofolate + NADP+ <=> 5,10-Methenyltetrahydrofolate + NADPH (R01220, EC 1.5.1.5). Catalysed by methylenetetrahydrofolate dehydrogenase (NADP+) / methenyltetrahydrofolate cyclohydrolase: folD (KGI96_06305).
(3) 5,10-Methenyltetrahydrofolate <=> 10-Formyltetrahydrofolate. 5,10-Methenyltetrahydrofolate + H2O <=> 10-Formyltetrahydrofolate + H+ (R01655, EC 3.5.4.9). Catalysed by methylenetetrahydrofolate dehydrogenase (NADP+) / methenyltetrahydrofolate cyclohydrolase: folD.
(4) 10-Formyltetrahydrofolate => Tetrahydrofolate. Reaction R00943. No gene is listed for this step.

Further reactions
Uroporphyrinogen III => Precorrin 2. 2 S-Adenosyl-L-methionine + Uroporphyrinogen III <=> 2 S-Adenosyl-L-homocysteine + Precorrin 2 (R03194, EC 2.1.1.107). Catalysed by uroporphyrin-III C-methyltransferase: KGI96_05975.
Riboflavin => FMN. ATP + Riboflavin <=> ADP + FMN (R00549, EC 2.7.1.26). Catalysed by riboflavin kinase / FMN adenylyltransferase: ribF (KGI96_00895).
FMN => FAD. ATP + FMN <=> Diphosphate + FAD (R00161, EC 2.7.7.2). Catalysed by riboflavin kinase / FMN adenylyltransferase: ribF.
Sulfur-carrier protein => Adenylyl-[sulfur-carrier protein]. Sulfur-carrier protein + ATP <=> Adenylyl-[sulfur-carrier protein] + Diphosphate (R07459, EC 2.7.7.73). Catalysed by sulfur carrier protein ThiS adenylyltransferase: KGI96_02630.
Adenylyl-[sulfur-carrier protein] => Thiocarboxy-[sulfur-carrier protein]. [Enzyme]-S-sulfanylcysteine + Adenylyl-[sulfur-carrier protein] + Reduced acceptor <=> AMP + Thiocarboxy-[sulfur-carrier protein] + [Enzyme]-cysteine + Acceptor (R07461, EC 2.8.1.4). Catalysed by tRNA uracil 4-sulfurtransferase: thiI (KGI96_00670).
Thiamin monophosphate => Thiamin diphosphate. ATP + Thiamin monophosphate <=> ADP + Thiamin diphosphate (R00617, EC 2.7.4.16). Catalysed by thiamine-monophosphate kinase: thiL (KGI96_08055).
Coproporphyrin III => Fe-coproporphyrin III. Fe-coproporphyrin III + 2 H+ <=> Coproporphyrin III + Fe2+ (R11329, EC 4.99.1.9). Catalysed by protoporphyrin/coproporphyrin ferrochelatase: hemH.
Deamino-NAD+ => NAD+. ATP + Deamino-NAD+ + Ammonia <=> AMP + Diphosphate + NAD+ (R00189, EC 6.3.1.5). Catalysed by NAD+ synthase: nadE (KGI96_03420).
D-Fructose 6-phosphate => D-Mannose 6-phosphate. D-Mannose 6-phosphate <=> D-Fructose 6-phosphate (R00772, EC 5.3.1.8). Catalysed by mannose-6-phosphate isomerase: manA (KGI96_08230).
D-Glucose 1-phosphate => UDP-glucose. UTP + D-Glucose 1-phosphate <=> Diphosphate + UDP-glucose (R00289, EC 2.7.7.9). Catalysed by UTP--glucose-1-phosphate uridylyltransferase: galU (KGI96_03170).
L-Gulonate => L-Gulono-1,4-lactone. L-Gulono-1,4-lactone + H2O <=> L-Gulonate (R02933, EC 3.1.1.17). Catalysed by gluconolactonase: KGI96_10550.
2-Oxo-3-hydroxy-4-phosphobutanoate <=> O-Phospho-4-hydroxy-L-threonine. O-Phospho-4-hydroxy-L-threonine + 2-Oxoglutarate <=> 2-Oxo-3-hydroxy-4-phosphobutanoate + L-Glutamate (R05085, EC 2.6.1.52). Catalysed by phosphoserine aminotransferase: serC (KGI96_04080).
(S)-Dihydroorotate => Orotate. (S)-Dihydroorotate + Quinone <=> Orotate + Hydroquinone (R01868, EC 1.3.5.2). Catalysed by dihydroorotate dehydrogenase: KGI96_09405.
Orotidine 5'-phosphate => UMP. Orotidine 5'-phosphate <=> UMP + CO2 (R00965, EC 4.1.1.23). Catalysed by orotidine-5'-phosphate decarboxylase: pyrF (KGI96_09415).
L-Valine <=> 3-Methyl-2-oxobutanoic acid. L-Valine + 2-Oxoglutarate <=> 3-Methyl-2-oxobutanoic acid + L-Glutamate (R01214, EC 2.6.1.42). Catalysed by branched-chain amino acid aminotransferase: KGI96_03110.
D-Ribose 5-phosphate + D-Glyceraldehyde 3-phosphate + L-Glutamine => Pyridoxal phosphate. D-Ribose 5-phosphate + D-Glyceraldehyde 3-phosphate + L-Glutamine <=> Pyridoxal phosphate + L-Glutamate + 3 H2O + Orthophosphate (R10089, EC 4.3.3.6). Catalysed by pyridoxal 5'-phosphate synthase pdxS subunit: pdxS (KGI96_02965); pyridoxal 5'-phosphate synthase pdxT subunit: pdxT (KGI96_02960).
Chorismate => 4-Amino-4-deoxychorismate. Chorismate + L-Glutamine <=> 4-Amino-4-deoxychorismate + L-Glutamate (R01716, EC 2.6.1.85). Catalysed by para-aminobenzoate synthetase component II: KGI96_02245.
4-Amino-4-deoxychorismate => 4-Aminobenzoate. 4-Amino-4-deoxychorismate <=> 4-Aminobenzoate + Pyruvate (R05553, EC 4.1.3.38). Catalysed by 4-amino-4-deoxychorismate lyase: KGI96_02580.
GTP => 7,8-Dihydroneopterin 3'-triphosphate. GTP + H2O <=> 7,8-Dihydroneopterin 3'-triphosphate + Formate (R00424, EC 3.5.4.16). Catalysed by GTP cyclohydrolase IA: folE.
NAD+ => NADP+. ATP + NAD+ <=> ADP + NADP+ (R00104, EC 2.7.1.23). Catalysed by NAD+ kinase: KGI96_00020.
Dihydrofolate <=> Folate. Dihydrofolate + NAD+ <=> Folate + NADH + H+ (R02235, EC 1.5.1.3). Catalysed by dihydrofolate reductase: folA.
Folate => Tetrahydrofolate. Tetrahydrofolate + 2 NAD+ <=> Folate + 2 NADH + 2 H+ (R00937, EC 1.5.1.3). Catalysed by dihydrofolate reductase: folA.
Tetrahydrofolate <=> THF-L-glutamate. ATP + Tetrahydrofolate + L-Glutamate <=> ADP + Orthophosphate + THF-L-glutamate (R00942, EC 6.3.2.17). Catalysed by dihydrofolate synthase / folylpolyglutamate synthase: folC.
Folate => Tetrahydrofolate. Tetrahydrofolate + 2 NADP+ <=> Folate + 2 NADPH + 2 H+ (R00940, EC 1.5.1.3). Catalysed by dihydrofolate reductase: folA.
Dihydrofolate <=> Folate. Dihydrofolate + NADP+ <=> Folate + NADPH + H+ (R02236, EC 1.5.1.3). Catalysed by dihydrofolate reductase: folA.
Enzyme N6-(dihydrolipoyl)lysine <=> Enzyme N6-(lipoyl)lysine. Enzyme N6-(dihydrolipoyl)lysine + NAD+ <=> Enzyme N6-(lipoyl)lysine + NADH + H+ (R07618, EC 1.8.1.4). Catalysed by dihydrolipoyl dehydrogenase: lpdA (KGI96_01345).
Pyridoxal <=> Pyridoxal phosphate. ATP + Pyridoxal <=> ADP + Pyridoxal phosphate (R00174, EC 2.7.1.35). Catalysed by pyridoxine kinase: pdxY (KGI96_07925).
L-Methionine => S-Adenosyl-L-methionine. Orthophosphate + Diphosphate + S-Adenosyl-L-methionine <=> ATP + L-Methionine + H2O (R00177, EC 2.5.1.6). Catalysed by S-adenosylmethionine synthetase: metK (KGI96_02070).
Nicotinate => Nicotinate D-ribonucleotide. Nicotinate D-ribonucleotide + Diphosphate + ADP + Orthophosphate <=> Nicotinate + 5-Phospho-alpha-D-ribose 1-diphosphate + ATP + H2O + H+ (R01724, EC 6.3.4.21). Catalysed by nicotinate phosphoribosyltransferase: KGI96_03425.
Pyridoxine <=> Pyridoxine phosphate. ATP + Pyridoxine <=> ADP + Pyridoxine phosphate (R01909, EC 2.7.1.35). Catalysed by pyridoxine kinase: pdxY.
L-Cysteine => [Enzyme]-S-sulfanylcysteine. [Enzyme]-cysteine + L-Cysteine <=> [Enzyme]-S-sulfanylcysteine + L-Alanine (R07460, EC 2.8.1.7). Catalysed by cysteine desulfurase: KGI96_00735.
7,8-Dihydrobiopterin => Tetrahydrobiopterin. Tetrahydrobiopterin + NADP+ <=> 7,8-Dihydrobiopterin + NADPH + H+ (R11765, EC 1.5.1.3). Catalysed by dihydrofolate reductase: folA.
THF-polyglutamate <=> THF-polyglutamate. ATP + THF-polyglutamate(n) + L-Glutamate <=> ADP + Orthophosphate + THF-polyglutamate(n+1) (R04241, EC 6.3.2.17). Catalysed by dihydrofolate synthase / folylpolyglutamate synthase: folC.

Modules complete in this genome
Tetrahydrofolate biosynthesis, GTP => THF (M00126)
Adenine ribonucleotide biosynthesis, IMP => ADP,ATP (M00049)
Pyrimidine ribonucleotide biosynthesis, UMP => UDP/UTP,CDP/CTP (M00052)
Ubiquinone biosynthesis, prokaryotes, chorismate (+ polyprenyl-PP) => ubiquinol (M00117)
Coenzyme A biosynthesis, pantothenate => CoA (M00120)
Lipoic acid biosynthesis, plants and bacteria, octanoyl-ACP => dihydrolipoyl-E2/H (M00881)
Molybdenum cofactor biosynthesis, GTP => molybdenum cofactor (M00880)
Pyridoxal phosphate biosynthesis, R5P + glyceraldehyde-3P + glutamine => pyridoxal-P (M00916)
